One subsystem of filtered-Reactions.tbl (DriesClose/Validation-PaRMMoSaHN), a genome-scale metabolic model of an organism or community that the file does not name: 13 reactions and 3 genes.

1. Adenosine aminohydrolase, EC 3.5.4.4
   H2O + H+ + Adenosine -> NH3 + Inosine  (cytosol)
   Genes: KDHFCO_01595
   KEGG R01560; MetaNetX MNXR95432

2. inosine:phosphate alpha-D-ribosyltransferase, EC 2.4.2.1
   Phosphate + Inosine <-> Ribose 1-phosphate + HYXN  (cytosol)
   Genes: KDHFCO_08290
   KEGG R01863; MetaNetX MNXR103347

3. Deoxyinosine:orthophosphate ribosyltransferase, EC 2.4.2.2, 2.4.2.4
   Phosphate + Deoxyinosine <-> HYXN + deoxyribose-1-phosphate  (cytosol)
   Genes: KDHFCO_05560 or KDHFCO_08290
   KEGG R02748; MetaNetX MNXR103348

4. Deoxyguanosine:orthophosphate ribosyltransferase, EC 2.4.2.2, 2.4.2.4
   Phosphate + Deoxyguanosine <-> Guanine + deoxyribose-1-phosphate  (cytosol)
   Genes: KDHFCO_05560 or KDHFCO_08290
   KEGG R01969; MetaNetX MNXR103346

5. guanosine:phosphate alpha-D-ribosyltransferase, EC 2.4.2.1
   Phosphate + Guanosine <-> Ribose 1-phosphate + Guanine  (cytosol)
   Genes: KDHFCO_08290
   KEGG R02147; MetaNetX MNXR103345

6. Adenosine:phosphate alpha-D-ribosyltransferase, EC 2.4.2.1
   Phosphate + Adenosine <-> Adenine + Ribose 1-phosphate  (cytosol)
   Genes: KDHFCO_08290
   KEGG R01561; MetaNetX MNXR103343

7. Deoxyadenosine:orthophosphate ribosyltransferase, EC 2.4.2.1
   Phosphate + Deoxyadenosine <-> Adenine + deoxyribose-1-phosphate  (cytosol)
   Genes: KDHFCO_08290
   KEGG R02557; MetaNetX MNXR103344

8. deoxyuridine:orthophosphate 2-deoxy-D-ribosyltransferase, EC 2.4.2.2, 2.4.2.4
   Phosphate + Deoxyuridine <-> Uracil + deoxyribose-1-phosphate  (cytosol)
   Genes: KDHFCO_05560 or KDHFCO_08290
   KEGG R02484; MetaNetX MNXR97818

9. purine-nucleoside:phosphate ribosyltransferase, EC 2.4.2.1
   Phosphate + Nebularine <-> Ribose 1-phosphate + Purine  (cytosol)
   Genes: KDHFCO_08290
   KEGG R08368; MetaNetX MNXR103350

10. N-Ribosylnicotinamide:orthophosphate ribosyltransferase, EC 2.4.2.1
   Phosphate + N-Ribosylnicotinamide -> H+ + Ribose 1-phosphate + Nicotinamide  (cytosol)
   Genes: KDHFCO_08290
   KEGG R02294; MetaNetX MNXR103048

11. Nicotinate D-ribonucleoside:orthophosphate ribosyltransferase, EC 2.4.2.1
   Phosphate + Nicotinate D-ribonucleoside -> H+ + Ribose 1-phosphate + Niacin  (cytosol)
   Genes: KDHFCO_08290
   KEGG R02295; MetaNetX MNXR102011

12. Xanthosine:orthophosphate ribosyltransferase, EC 2.4.2.1
   Phosphate + Xanthosine -> Ribose 1-phosphate + XAN  (cytosol)
   Genes: KDHFCO_08290
   KEGG R02297; MetaNetX MNXR103349

13. Deoxyadenosine aminohydrolase, EC 3.5.4.4
   H2O + H+ + Deoxyadenosine -> NH3 + Deoxyinosine  (cytosol)
   Genes: KDHFCO_01595
   KEGG R02556; MetaNetX MNXR97076

Genes: KDHFCO_01595, KDHFCO_08290, KDHFCO_05560

Subsystem: purine deoxyribonucleosides degradation I